EMBL GEMs Dialister succinatiphilus YIT 11850: Methionine Metabolism
Organism: Dialister succinatiphilus YIT 11850
16 reactions and 10 genes.
The model file names no subsystems; reactions are grouped by the subsystem or pathway that their identifiers have in BiGG, VMH, KEGG or MetaCyc, so a group may be only a fragment of its pathway.

- Acetyl-CoA + L-Homoserine <-> CoA + O Acetyl L homoserine in the cytosol. Homoserine O trans acetylase (EC 2.3.1.31), encoded by NW747_RS09105 [WP_008858909_1] or WP_008859334.1 or NW747_RS04625 [WP_008860568_1].
- Hydrogen sulfide + O Acetyl L homoserine -> Acetate + H+ + L-Homocysteine in the cytosol. O acetylhomoserine  thiol  lyase (EC 2.5.1.49), encoded by WP_008859334.1 or WP_008860337.1.
- S-Adenosyl-L-homocysteine + H2O <-> Adenosine + L-Homocysteine in the cytosol. Adenosylhomocysteinase (EC 3.3.1.1), encoded by WP_008859042.1.
- S-Adenosyl-L-methionine + L-Homocysteine -> S-Adenosyl-L-homocysteine + H+ + L-Methionine in the cytosol. Homocysteine S-methyltransferase (EC 2.1.1.10), encoded by WP_008860571.1.
- S-Adenosyl-L-methionine + Cytosine <-> S-Adenosyl-L-homocysteine + H+ + 5-Methylcytosine in the cytosol. Cytosine 5 methyltransferase (EC 2.1.1.37), no gene assigned.
- ATP + H2O + L-Methionine -> S-Adenosyl-L-methionine + Phosphate + Diphosphate in the cytosol. Methionine adenosyltransferase (EC 2.5.1.6), encoded by metK [WP_008859029_1].
- Hydrogen peroxide + L-Methionine -> H2O + L-Methionine Sulfoxide in the cytosol. Methionine oxidation (spontaneous), spontaneous (no gene).
- L-Methionine Sulfoxide + Reduced thioredoxin -> H2O + L-Methionine + Oxidized thioredoxin in the cytosol. L-methionine-S-oxide reductase (EC 1.8.4.14), encoded by WP_008859886.1.
- 5-Methyltetrahydrofolate + L-Homocysteine -> H+ + L-Methionine + 5,6,7,8-Tetrahydrofolate in the cytosol. Methionine synthase (EC 2.1.1.13), encoded by WP_008860112.1.
- L-Cysteine + O Acetyl L homoserine -> Acetate + L-Cystathionine + H+ in the cytosol. Metb1 (EC 2.5.1.48), encoded by WP_008860337.1.
- L-Cystathionine + H2O -> 2-Oxobutanoate + L-Cysteine + Ammonium in the cytosol. Cystathionine g lyase (EC 4.4.1.1), encoded by WP_008860337.1.
- L-Cysteine + O-Succinyl-L-homoserine -> L-Cystathionine + H+ + Succinate in the cytosol. O-succinylhomoserine lyase (L-cysteine) (EC 2.5.1.48), encoded by WP_008860337.1.
- L-Cystathionine + H2O -> L-Homocysteine + Ammonium + Pyruvate in the cytosol. Cystathionine b-lyase (EC 4.4.1.8), encoded by WP_008860336.1 or WP_008860337.1.
- L-Homoserine + Succinyl-CoA -> CoA + O-Succinyl-L-homoserine in the cytosol. Homoserine O-succinyltransferase (EC 2.3.1.46), encoded by NW747_RS04625 [WP_008860568_1].
- Hydrogen sulfide + O-Succinyl-L-homoserine -> H+ + L-Homocysteine + Succinate in the cytosol. O-succinylhomoserine lyase (H2S) (EC 2.5.1.48), encoded by WP_008859334.1 or WP_008860337.1.
- H2O + O-Succinyl-L-homoserine -> 2-Oxobutanoate + H+ + Ammonium + Succinate in the cytosol. O succinylhomoserine lyase  elimination   reversible (EC 4.2.99.9), encoded by WP_008860337.1.